# Cardiolipin Biosynthesis CL(i-13:0/i-20:0/a-15:0/i-13:0) (SMP0059545, PW060484)

Organism: Homo sapiens
Category: Disease

## Summary
Cardiolipin (CL) is an important component of the inner mitochondrial membrane where it constitutes about 20% of the total lipid composition. It is essential for the optimal function of numerous enzymes that are involved in mitochondrial energy metabolism. (Wikipedia) Cardiolipin biosynthesis occurs mainly in the mitochondria, but there also exists an alternative synthesis route for CDP-diacylglycerol that takes place in the endoplasmic reticulum. This second route may supplement this pathway. All membrane-localized enzymes are coloured dark green in the image. First, dihydroxyacetone phosphate (or glycerone phosphate) from glycolysis is used by the cytosolic enzyme glycerol-3-phosphate dehydrogenase [NAD(+)] to synthesize sn-glycerol 3-phosphate. Second, the mitochondrial outer membrane enzyme glycerol-3-phosphate acyltransferase esterifies an acyl-group to the sn-1 position of sn-glycerol 3-phosphate to form 1-acyl-sn-glycerol 3-phosphate (lysophosphatidic acid or LPA). Third, the enzyme 1-acyl-sn-glycerol-3-phosphate acyltransferase converts LPA into phosphatidic acid (PA or 1,2-diacyl-sn-glycerol 3-phosphate) by esterifying an acyl-group to the sn-2 position of the glycerol backbone. PA is then transferred to the inner mitochondrial membrane to continue cardiolipin synthesis. Fourth, magnesium-dependent phosphatidate cytidylyltransferase catalyzes the conversion of PA into CDP-diacylglycerol. Fifth, CDP-diacylglycerol--glycerol-3-phosphate 3-phosphatidyltransferase synthesizes phosphatidylglycerophosphate (PGP). Sixth, phosphatidylglycerophosphatase and protein-tyrosine phosphatase dephosphorylates PGP to form phosphatidylglycerol (PG). Last, cardiolipin synthase catalyzes the synthesis of cardiolipin by transferring a phosphatidyl group from a second CDP-diacylglycerol to PG. It requires a divalent metal cation cofactor. Newly synthesized cardiolipins undergo remodeling, a process carried out by the enzyme tafazzin. A mutated tafazzin gene disrupts this post-synthetic remodeling and causes Barth syndrome (BTHS), an X-linked human disease (PMID: 16973164). BTHS patients seem to lack acyl specificity and consequently, many potential cardiolipin species can exist (PMID: 16226238).

## Reactions and transport
1. NADH + Dihydroxyacetone phosphate + Hydrogen Ion => NAD + Glycerol 3-phosphate; catalyst: Glycerol-3-phosphate dehydrogenase [NAD(+)], cytoplasmic (GPD1)
2. Isotridecanoyl-CoA + Glycerol 3-phosphate => Coenzyme A + LPA(i-13:0/0:0); catalyst: Glycerol-3-phosphate acyltransferase 1, mitochondrial (GPAM)
3. LPA(i-13:0/0:0) + Isoeicosanoyl-CoA => Coenzyme A + PA(i-13:0/i-20:0); catalyst: 1-acyl-sn-glycerol-3-phosphate acyltransferase epsilon (AGPAT5)
4. Cytidine triphosphate + PA(i-13:0/i-20:0) => CDP-DG(i-13:0/i-20:0) + Pyrophosphate; catalyst: Phosphatidate cytidylyltransferase 2 (CDS2); EC 2.7.7.41
5. CDP-DG(i-13:0/i-20:0) + Glycerol 3-phosphate => Cytidine monophosphate + PGP(i-13:0/i-20:0); catalyst: CDP-diacylglycerol--glycerol-3-phosphate 3-phosphatidyltransferase, mitochondrial (PGS1); EC 2.7.8.5
6. Water + PGP(i-13:0/i-20:0) => PG(i-13:0/i-20:0) + Phosphate; catalyst: Phosphatidylglycerophosphatase and protein-tyrosine phosphatase 1 (PTPMT1)
7. CDP-DG(a-15:0/i-13:0) + PG(i-13:0/i-20:0) => Cytidine monophosphate + CL(i-13:0/i-20:0/a-15:0/i-13:0); catalyst: Cardiolipin synthase (CRLS1)

## Linked pathways
Glycolysis via Dihydroxyacetone phosphate

## Proteins
Phosphatidate cytidylyltransferase 2 (CDS2, O95674); Cardiolipin synthase (CRLS1, Q9UJA2); CDP-diacylglycerol--glycerol-3-phosphate 3-phosphatidyltransferase, mitochondrial (PGS1, Q32NB8); Glycerol-3-phosphate acyltransferase 1, mitochondrial (GPAM, Q9HCL2); Glycerol-3-phosphate dehydrogenase [NAD(+)], cytoplasmic (GPD1, P21695); Phosphatidylglycerophosphatase and protein-tyrosine phosphatase 1 (PTPMT1, Q8WUK0); 1-acyl-sn-glycerol-3-phosphate acyltransferase epsilon (AGPAT5, Q9NUQ2)

## Metabolites
CDP-DG(a-15:0/i-13:0); CDP-DG(i-13:0/i-20:0); CL(i-13:0/i-20:0/a-15:0/i-13:0); Coenzyme A; Cytidine monophosphate; Cytidine triphosphate; Dihydroxyacetone phosphate; Glycerol 3-phosphate; Hydrogen Ion; Isoeicosanoyl-CoA; Isotridecanoyl-CoA; LPA(i-13:0/0:0); NAD; NADH; PA(i-13:0/i-20:0); PG(i-13:0/i-20:0); PGP(i-13:0/i-20:0); Phosphate; Pyrophosphate; Water

## References
PMID 16678169, PMID 21173190, PMID 22409430, PMID 18238778, PMID 16460752, PMID 24549054, PMID 7772607, PMID 14702039, PMID 17974005